model (SysBioChalmers/EnzymeConstrained_humanModels): Beta oxidation of unsaturated fatty acids (n-7) (peroxisomal)
Organism: Homo sapiens
8 reactions and 9 genes.

reaction | equation | compartment | EC | gene rule | PMID
HMR_3356 | (13Z)-eicosenoyl-CoA + O2 -> H2O2 + trans,cis-2,13-eicosadienoyl-CoA | peroxisome | 1.3.3.6 | ACOX3 or ACOX1 | -
HMR_3357 | H2O + trans,cis-2,13-eicosadienoyl-CoA -> 3(S)-hydroxy-13-cis-eicosenoyl-CoA | peroxisome | 4.2.1.17 | HADHA and EHHADH and ECI1 and ECI2 | -
HMR_3358 | 3(S)-hydroxy-13-cis-eicosenoyl-CoA + NAD+ -> 3-oxo-13-cis-eicosenoyl-CoA + H+ + NADH | peroxisome | 1.1.1.35, 1.1.1.211 | ACAA1 and EHHADH and HSD17B4 | -
HMR_3359 | 3-oxo-13-cis-eicosenoyl-CoA + CoA -> acetyl-CoA + cis-vaccenoyl-CoA | peroxisome | 2.3.1.16 | ACAA1 and MYO5B | -
HMR_3360 | cis-vaccenoyl-CoA + O2 -> H2O2 + trans,cis-octadeca-2,11-dienoyl-CoA | peroxisome | 1.3.3.6 | ACOX3 or ACOX1 | -
HMR_3361 | H2O + trans,cis-octadeca-2,11-dienoyl-CoA -> (S)-3-hydroxy-11-cis-octadecenoyl-CoA | peroxisome | 4.2.1.17 | HADHA and EHHADH and ECI1 and ECI2 | -
HMR_3362 | (S)-3-hydroxy-11-cis-octadecenoyl-CoA + NAD+ -> 3-oxo-11-cis-octadecenoyl-CoA + H+ + NADH | peroxisome | 1.1.1.35, 1.1.1.211 | ACAA1 and EHHADH and HSD17B4 | -
HMR_3363 | 3-oxo-11-cis-octadecenoyl-CoA + CoA -> acetyl-CoA + palmitoleoyl-CoA | peroxisome | 2.3.1.16 | ACAA1 and MYO5B | -